# Microbial metabolism in diverse environments - Carnobacterium maltaromaticum
KEGG pathway cml01120
Organism: Carnobacterium maltaromaticum (Prokaryotes > Bacteria > Bacilli > Carnobacterium)
Derived from the reference map by orthology, which does not show that the pathway is active here.
Class: Pathway map

Pentose phosphate pathway (Pentose phosphate cycle) (module M00004, complete in this genome):
1. beta-D-Glucose 6-phosphate <=> D-Glucono-1,5-lactone 6-phosphate. beta-D-Glucose 6-phosphate + NADP+ <=> D-Glucono-1,5-lactone 6-phosphate + NADPH + H+ (R02736, EC 1.1.1.363, 1.1.1.49). Catalysed by glucose-6-phosphate 1-dehydrogenase: zwf (BN424_2064). Alternatively: beta-D-Glucose 6-phosphate + NAD+ <=> D-Glucono-1,5-lactone 6-phosphate + NADH + H+ (R10907, EC 1.1.1.363). Catalysed by glucose-6-phosphate 1-dehydrogenase: zwf.
2. D-Glucono-1,5-lactone 6-phosphate <=> 6-Phospho-D-gluconate. D-Glucono-1,5-lactone 6-phosphate + H2O <=> 6-Phospho-D-gluconate (R02035, EC 3.1.1.31). Catalysed by 6-phosphogluconolactonase: ywcC (BN424_759).
3. 6-Phospho-D-gluconate <=> D-Ribulose 5-phosphate. 6-Phospho-D-gluconate + NADP+ <=> D-Ribulose 5-phosphate + CO2 + NADPH + H+ (R01528, EC 1.1.1.44). Catalysed by 6-phosphogluconate dehydrogenase: gnd (BN424_2179), gnd (BN424_555). Alternatively: 6-Phospho-D-gluconate + NAD+ <=> D-Ribulose 5-phosphate + CO2 + NADH + H+ (R10221, EC 1.1.1.343). Catalysed by 6-phosphogluconate dehydrogenase: gnd.
4. D-Ribulose 5-phosphate <=> D-Xylulose 5-phosphate (R01529, EC 5.1.3.1). Catalysed by ribulose-phosphate 3-epimerase: rpe (BN424_1463).
5. From the product of step 3: D-Ribulose 5-phosphate <=> D-Ribose 5-phosphate. D-Ribose 5-phosphate <=> D-Ribulose 5-phosphate (R01056, EC 5.3.1.6). Catalysed by ribose 5-phosphate isomerase A: rpiA (BN424_564).
6. D-Ribose 5-phosphate + D-Xylulose 5-phosphate <=> Sedoheptulose 7-phosphate + D-Glyceraldehyde 3-phosphate. Sedoheptulose 7-phosphate + D-Glyceraldehyde 3-phosphate <=> D-Ribose 5-phosphate + D-Xylulose 5-phosphate (R01641, EC 2.2.1.1). Catalysed by transketolase: tkt (BN424_1949).
7. Sedoheptulose 7-phosphate + D-Glyceraldehyde 3-phosphate <=> D-Erythrose 4-phosphate + D-Fructose 6-phosphate (R08575, EC 2.2.1.2). Catalysed by transaldolase: tal2 (BN424_242).
8. D-Erythrose 4-phosphate + D-Xylulose 5-phosphate <=> D-Fructose 6-phosphate + D-Glyceraldehyde 3-phosphate. D-Fructose 6-phosphate + D-Glyceraldehyde 3-phosphate <=> D-Erythrose 4-phosphate + D-Xylulose 5-phosphate (R01067, EC 2.2.1.1). Catalysed by transketolase: tkt.
9. D-Fructose 6-phosphate <=> alpha-D-Glucose 6-phosphate. alpha-D-Glucose 6-phosphate <=> D-Fructose 6-phosphate (R13199, EC 5.3.1.9). Catalysed by glucose-6-phosphate isomerase: pgi (BN424_1028).
10. alpha-D-Glucose 6-phosphate <=> beta-D-Glucose 6-phosphate (R02739, EC 5.3.1.9). Catalysed by glucose-6-phosphate isomerase: pgi.

Ascorbate degradation, ascorbate => D-xylulose-5P (module M00550, complete in this genome):
1. Ascorbate <=> L-Ascorbate 6-phosphate. Protein N(pi)-phospho-L-histidine + Ascorbate <=> Protein histidine + L-Ascorbate 6-phosphate (R07671, EC 2.7.1.194). Catalysed by ascorbate PTS system EIIA or EIIAB component: ulaC (BN424_1404), BN424_239; ascorbate PTS system EIIB component: ulaB (BN424_1403), BN424_240; ascorbate PTS system EIIC component: ulaA (BN424_1402), sgaT (BN424_241).
2. L-Ascorbate 6-phosphate <=> 3-Dehydro-L-gulonate 6-phosphate. L-Ascorbate 6-phosphate + H2O <=> 3-Dehydro-L-gulonate 6-phosphate (R07677, EC 3.1.1.-). Catalysed by L-ascorbate 6-phosphate lactonase: ulaG (BN424_1401).
3. 3-Dehydro-L-gulonate 6-phosphate <=> L-Xylulose 5-phosphate. 3-Dehydro-L-gulonate 6-phosphate + H+ <=> L-Xylulose 5-phosphate + CO2 (R07125, EC 4.1.1.85). Catalysed by 3-dehydro-L-gulonate-6-phosphate decarboxylase: rmpD (BN424_1405).
4. L-Xylulose 5-phosphate <=> L-Ribulose 5-phosphate. L-Ribulose 5-phosphate <=> L-Xylulose 5-phosphate (R03244, EC 5.1.3.22). Catalysed by L-ribulose-5-phosphate 3-epimerase: sgbU (BN424_1406).
5. L-Ribulose 5-phosphate <=> D-Xylulose 5-phosphate (R05850, EC 5.1.3.4). Catalysed by L-ribulose-5-phosphate 4-epimerase: araD (BN424_1407).

Phosphate acetyltransferase-acetate kinase pathway, acetyl-CoA => acetate (module M00579, complete in this genome):
1. Acetyl-CoA <=> Acetyl phosphate. Acetyl-CoA + Orthophosphate <=> CoA + Acetyl phosphate (R00230, EC 2.3.1.8). Catalysed by phosphate acetyltransferase: pta (BN424_559).
2. Acetyl phosphate <=> Acetate. ATP + Acetate <=> ADP + Acetyl phosphate (R00315, EC 2.7.2.1). Catalysed by acetate kinase: ackA (BN424_1308).

Reductive pentose phosphate cycle (Calvin cycle) (module M00165, partly present):
1. CO2 + D-Ribulose 1,5-bisphosphate <=> 3-Phospho-D-glycerate. Reaction R00024. No gene is listed for this step.
2. 3-Phospho-D-glycerate <=> 3-Phospho-D-glyceroyl phosphate. ATP + 3-Phospho-D-glycerate <=> ADP + 3-Phospho-D-glyceroyl phosphate (R01512, EC 2.7.2.3). Catalysed by phosphoglycerate kinase: pgk (BN424_2692).
3. 3-Phospho-D-glyceroyl phosphate <=> D-Glyceraldehyde 3-phosphate. D-Glyceraldehyde 3-phosphate + Orthophosphate + NAD+ <=> 3-Phospho-D-glyceroyl phosphate + NADH + H+ (R01061, EC 1.2.1.12). Catalysed by glyceraldehyde 3-phosphate dehydrogenase (phosphorylating): gap (BN424_2693).
4. D-Glyceraldehyde 3-phosphate <=> Glycerone phosphate (R01015, EC 5.3.1.1). Catalysed by triosephosphate isomerase (TIM): tpiA (BN424_2691).
5. D-Glyceraldehyde 3-phosphate + Glycerone phosphate <=> D-Fructose 1,6-bisphosphate. D-Fructose 1,6-bisphosphate <=> Glycerone phosphate + D-Glyceraldehyde 3-phosphate (R01068, EC 4.1.2.13). Catalysed by fructose-bisphosphate aldolase, class II: fba (BN424_184).
6. D-Fructose 1,6-bisphosphate <=> D-Fructose 6-phosphate. D-Fructose 1,6-bisphosphate + H2O <=> D-Fructose 6-phosphate + Orthophosphate (R00762, EC 3.1.3.11). Catalysed by fructose-1,6-bisphosphatase III: fbp (BN424_890).
7. D-Fructose 6-phosphate + D-Glyceraldehyde 3-phosphate <=> D-Erythrose 4-phosphate + D-Xylulose 5-phosphate. Reaction R01067 (tkt), as in step 8 of module M00004.
8. D-Erythrose 4-phosphate + Glycerone phosphate <=> Sedoheptulose 1,7-bisphosphate. Sedoheptulose 1,7-bisphosphate <=> Glycerone phosphate + D-Erythrose 4-phosphate (R01829, EC 4.1.2.13). Catalysed by fructose-bisphosphate aldolase, class II: fba.
9. From the product of step 7: D-Erythrose 4-phosphate + D-Fructose 6-phosphate <=> Sedoheptulose 7-phosphate + D-Glyceraldehyde 3-phosphate. Reaction R08575 (tal2), as in step 7 of module M00004.
10. From the product of step 8: Sedoheptulose 1,7-bisphosphate <=> Sedoheptulose 7-phosphate. Reaction R01845. No gene is listed for this step.
11. Sedoheptulose 7-phosphate + D-Glyceraldehyde 3-phosphate <=> D-Ribose 5-phosphate + D-Xylulose 5-phosphate. Reaction R01641 (tkt), as in step 6 of module M00004.
12. D-Ribose 5-phosphate <=> D-Ribulose 5-phosphate. Reaction R01056 (rpiA), as in step 5 of module M00004.
13. From the product of step 11: D-Xylulose 5-phosphate <=> D-Ribulose 5-phosphate. Reaction R01529 (rpe), as in step 4 of module M00004.
14. D-Ribulose 5-phosphate <=> D-Ribulose 1,5-bisphosphate. Reaction R01523. No gene is listed for this step.

Further reactions:
  Acetyl-CoA <=> Malonyl-CoA. ATP + Acetyl-CoA + HCO3- <=> ADP + Orthophosphate + Malonyl-CoA (R00742, EC 6.4.1.2). Catalysed by acetyl-CoA carboxylase, biotin carboxylase subunit: accC (BN424_2017); acetyl-CoA carboxylase carboxyl transferase subunit alpha: accA (BN424_2015); acetyl-CoA carboxylase carboxyl transferase subunit beta: accD (BN424_2016); acetyl-CoA carboxylase biotin carboxyl carrier protein: accB (BN424_2019).
  Propenoyl-CoA <=> Propanoyl-CoA. Propanoyl-CoA + NADP+ <=> Propenoyl-CoA + NADPH + H+ (R00919, EC 1.3.1.-). Catalysed by acrylyl-CoA reductase (NADPH): yhfP (BN424_2929).
  Fumarate <=> (S)-Malate. (S)-Malate <=> Fumarate + H2O (R01082, EC 4.2.1.2). Catalysed by fumarate hydratase, class II: fumC (BN424_1075).
  Acetoacetyl-CoA <=> Acetyl-CoA. 2 Acetyl-CoA <=> CoA + Acetoacetyl-CoA (R00238, EC 2.3.1.9). Catalysed by acetyl-CoA C-acetyltransferase: thiL (BN424_3179).
  Catechol <=> 2-Hydroxymuconate semialdehyde. Catechol + Oxygen <=> 2-Hydroxymuconate semialdehyde (R00816, EC 1.13.11.2). Catalysed by catechol 2,3-dioxygenase: BN424_770.
  2-Hydroxymuconate <=> gamma-Oxalocrotonate (R03966, EC 5.3.2.6). Catalysed by 4-oxalocrotonate tautomerase: dmpI (BN424_2858).
  Acetaldehyde <=> Acetyl-CoA. Acetaldehyde + CoA + NAD+ <=> Acetyl-CoA + NADH + H+ (R00228, EC 1.2.1.10). Catalysed by acetaldehyde dehydrogenase (acetylating): eutE (BN424_441); acetaldehyde dehydrogenase / alcohol dehydrogenase: aad2 (BN424_2072).
  4-Methylcatechol <=> 2-Hydroxy-5-methyl-cis,cis-muconic semialdehyde. 4-Methylcatechol + Oxygen <=> 2-Hydroxy-5-methyl-cis,cis-muconic semialdehyde (R05295, EC 1.13.11.2). Catalysed by catechol 2,3-dioxygenase: BN424_770.
  2-Hydroxy-5-methyl-cis,cis-muconate <=> 2-Oxo-5-methyl-cis-muconate (R05389, EC 5.3.2.6). Catalysed by 4-oxalocrotonate tautomerase: dmpI.
  Acetyl-CoA <=> Pyruvate. 2 Reduced ferredoxin + Acetyl-CoA + CO2 + 2 H+ <=> 2 Oxidized ferredoxin + Pyruvate + CoA (R01196, EC 1.2.7.1). Catalysed by pyruvate-ferredoxin/flavodoxin oxidoreductase: nifJ (BN424_3081).
  Acetyl-CoA <=> Pyruvate. Pyruvate + CoA + Oxidized flavodoxin <=> Acetyl-CoA + CO2 + Reduced flavodoxin (R10866, EC 1.2.8.1). Catalysed by pyruvate-ferredoxin/flavodoxin oxidoreductase: nifJ.
  Pyruvate <=> Oxaloacetate. ATP + Pyruvate + HCO3- <=> ADP + Orthophosphate + Oxaloacetate (R00344, EC 6.4.1.1). Catalysed by pyruvate carboxylase: pyc (BN424_1383).
  2-Oxoglutarate <=> Isocitrate. Isocitrate + NADP+ <=> 2-Oxoglutarate + CO2 + NADPH + H+ (R00267, EC 1.1.1.42). Catalysed by isocitrate dehydrogenase: icd (BN424_1377).
  Isocitrate <=> cis-Aconitate. Isocitrate <=> cis-Aconitate + H2O (R01900, EC 4.2.1.3). Catalysed by aconitate hydratase A / 2-methylisocitrate dehydratase: acnA (BN424_1375).
  cis-Aconitate <=> Citrate. Citrate <=> cis-Aconitate + H2O (R01325, EC 4.2.1.3). Catalysed by aconitate hydratase A / 2-methylisocitrate dehydratase: acnA.
  (R)-3-Hydroxybutanoyl-CoA <=> Crotonoyl-CoA. (R)-3-Hydroxybutanoyl-CoA <=> Crotonoyl-CoA + H2O (R03027, EC 4.2.1.55). Catalysed by 3-hydroxybutyryl-CoA dehydratase: maoC (BN424_1140).
  Oxaloacetate + Acetyl-CoA <=> Citrate. Citrate + CoA <=> Acetyl-CoA + H2O + Oxaloacetate (R00351, EC 2.3.3.5). Catalysed by 2-methylcitrate synthase: citZ (BN424_1376), gltA2 (BN424_1709).
  Isocitrate <=> Oxalosuccinate. Isocitrate + NADP+ <=> Oxalosuccinate + NADPH + H+ (R01899, EC 1.1.1.42). Catalysed by isocitrate dehydrogenase: icd.
  Oxalosuccinate <=> 2-Oxoglutarate. Oxalosuccinate <=> 2-Oxoglutarate + CO2 (R00268, EC 1.1.1.42). Catalysed by isocitrate dehydrogenase: icd.
  2-Oxoglutarate <=> L-Glutamate. L-Glutamate + NADP+ + H2O <=> 2-Oxoglutarate + Ammonia + NADPH + H+ (R00248, EC 1.4.1.4). Catalysed by glutamate dehydrogenase (NADP+): gdh (BN424_1363).
  Glycine <=> L-Serine. 5,10-Methylenetetrahydrofolate + Glycine + H2O <=> Tetrahydrofolate + L-Serine (R00945, EC 2.1.2.1). Catalysed by glycine hydroxymethyltransferase: glyA (BN424_785).
  D-Glycerate <=> 2-Phospho-D-glycerate. D-Glycerate + ATP <=> 2-Phospho-D-glycerate + ADP (R08572, EC 2.7.1.165). Catalysed by glycerate 2-kinase: glxK (BN424_2500).
  2-Phospho-D-glycerate <=> Phosphoenolpyruvate. 2-Phospho-D-glycerate <=> Phosphoenolpyruvate + H2O (R00658, EC 4.2.1.11). Catalysed by enolase 1/2/3: eno (BN424_2689).
  Formate + Tetrahydrofolate <=> 10-Formyltetrahydrofolate. Tetrahydrofolate + Formate + ATP <=> ADP + Orthophosphate + 10-Formyltetrahydrofolate (R00943, EC 6.3.4.3). Catalysed by formate--tetrahydrofolate ligase: fhs (BN424_1577).
  10-Formyltetrahydrofolate <=> 5,10-Methenyltetrahydrofolate. 5,10-Methenyltetrahydrofolate + H2O <=> 10-Formyltetrahydrofolate + H+ (R01655, EC 3.5.4.9). Catalysed by methylenetetrahydrofolate dehydrogenase (NADP+) / methenyltetrahydrofolate cyclohydrolase: folD (BN424_2193).
  5,10-Methenyltetrahydrofolate <=> 5,10-Methylenetetrahydrofolate. 5,10-Methylenetetrahydrofolate + NADP+ <=> 5,10-Methenyltetrahydrofolate + NADPH (R01220, EC 1.5.1.5). Catalysed by methylenetetrahydrofolate dehydrogenase (NADP+) / methenyltetrahydrofolate cyclohydrolase: folD.
  5,10-Methylenetetrahydrofolate <=> 5-Methyltetrahydrofolate. 5-Methyltetrahydrofolate + NAD+ <=> 5,10-Methylenetetrahydrofolate + NADH + H+ (R07168, EC 1.5.1.54). Catalysed by methionine synthase / methylenetetrahydrofolate reductase (NADH): yitJ (BN424_1092).
  L-Aspartate <=> 4-Phospho-L-aspartate. ATP + L-Aspartate <=> ADP + 4-Phospho-L-aspartate (R00480, EC 2.7.2.4). Catalysed by aspartate kinase: lysC (BN424_2403), yclM (BN424_680).
  4-Phospho-L-aspartate <=> L-Aspartate 4-semialdehyde. L-Aspartate 4-semialdehyde + Orthophosphate + NADP+ <=> 4-Phospho-L-aspartate + NADPH + H+ (R02291, EC 1.2.1.11). Catalysed by aspartate-semialdehyde dehydrogenase: asd (BN424_1414).
  2-Dehydro-3-deoxy-D-gluconate <=> 2-Dehydro-3-deoxy-6-phospho-D-gluconate. ATP + 2-Dehydro-3-deoxy-D-gluconate <=> ADP + 2-Dehydro-3-deoxy-6-phospho-D-gluconate (R01541, EC 2.7.1.45). Catalysed by 2-dehydro-3-deoxygluconokinase: BN424_2996.
  3-Oxopropanoate <=> Acetyl-CoA. 3-Oxopropanoate + CoA + NAD+ <=> Acetyl-CoA + CO2 + NADH + H+ (R00705, EC 1.2.1.18, 1.2.1.27). Catalysed by malonate-semialdehyde dehydrogenase (acetylating) / methylmalonate-semialdehyde dehydrogenase: mmsA (BN424_2370).
  3-Oxopropanoate <=> Acetyl-CoA. 3-Oxopropanoate + CoA + NADP+ <=> Acetyl-CoA + CO2 + NADPH + H+ (R00706, EC 1.2.1.18). Catalysed by malonate-semialdehyde dehydrogenase (acetylating) / methylmalonate-semialdehyde dehydrogenase: mmsA.
  D-Fructose 6-phosphate <=> D-Fructose 1,6-bisphosphate. ATP + D-Fructose 6-phosphate <=> ADP + D-Fructose 1,6-bisphosphate (R00756, EC 2.7.1.11). Catalysed by 6-phosphofructokinase 1: pfkA (BN424_1516).
  (Z)-But-2-ene-1,2,3-tricarboxylate <=> (2S,3R)-3-Hydroxybutane-1,2,3-tricarboxylate. (2S,3R)-3-Hydroxybutane-1,2,3-tricarboxylate <=> (Z)-But-2-ene-1,2,3-tricarboxylate + H2O (R04425, EC 4.2.1.99). Catalysed by aconitate hydratase A / 2-methylisocitrate dehydratase: acnA.
  Pyruvate <=> Phosphoenolpyruvate. ATP + Pyruvate <=> ADP + Phosphoenolpyruvate (R00200, EC 2.7.1.40). Catalysed by pyruvate kinase: pyk (BN424_1517).
  Pyruvate <=> Acetyl-CoA. Pyruvate + CoA + NAD+ <=> Acetyl-CoA + CO2 + NADH + H+ (R00209, EC 1.2.1.104). Catalysed by pyruvate dehydrogenase E1 component subunit alpha: pdhA (BN424_1367); pyruvate dehydrogenase E1 component subunit beta: pdhB (BN424_1368); dihydrolipoyl dehydrogenase: lpdA (BN424_1370); pyruvate dehydrogenase E2 component (dihydrolipoyllysine-residue acetyltransferase): pdhC (BN424_1369).
  Pyruvate <=> Acetyl-CoA. Acetyl-CoA + Formate <=> CoA + Pyruvate (R00212, EC 2.3.1.54). Catalysed by formate C-acetyltransferase: pflB (BN424_1609).
  2-Oxoglutarate <=> Succinyl-CoA. 2-Oxoglutarate + CoA + NAD+ <=> Succinyl-CoA + CO2 + NADH + H+ (R08549, EC 1.2.1.105). Catalysed by dihydrolipoyl dehydrogenase: lpdA.
  L-Glutamate <=> 4-Aminobutanoate. L-Glutamate <=> 4-Aminobutanoate + CO2 (R00261, EC 4.1.1.15). Catalysed by glutamate decarboxylase: gadB (BN424_345), gadB (BN424_3596), gadB (BN424_690).
  L-Glutamyl-tRNA(Glu) <=> (S)-4-Amino-5-oxopentanoate. L-Glutamyl-tRNA(Glu) + NADPH + H+ <=> (S)-4-Amino-5-oxopentanoate + tRNA(Glu) + NADP+ (R04109, EC 1.2.1.70). Catalysed by glutamyl-tRNA reductase: hemA (BN424_1995).
  (S)-4-Amino-5-oxopentanoate <=> 5-Aminolevulinate. 5-Aminolevulinate <=> (S)-4-Amino-5-oxopentanoate (R02272, EC 5.4.3.8). Catalysed by glutamate-1-semialdehyde 2,1-aminomutase: hemL (BN424_1994), hemL1 (BN424_2549).
  3-Phospho-D-glycerate <=> 3-Phosphonooxypyruvate. 3-Phospho-D-glycerate + NAD+ <=> 3-Phosphonooxypyruvate + NADH + H+ (R01513, EC 1.1.1.95). Catalysed by D-3-phosphoglycerate dehydrogenase / 2-oxoglutarate reductase: pdxB (BN424_870).
  Glycerone phosphate <=> Methylglyoxal. Glycerone phosphate <=> Methylglyoxal + Orthophosphate (R01016, EC 4.2.3.3). Catalysed by methylglyoxal synthase: mgsA (BN424_2880).
  D-Ribose 5-phosphate <=> 5-Phospho-alpha-D-ribose 1-diphosphate. ATP + D-Ribose 5-phosphate <=> AMP + 5-Phospho-alpha-D-ribose 1-diphosphate (R01049, EC 2.7.6.1). Catalysed by ribose-phosphate pyrophosphokinase: prs2 (BN424_181), prs (BN424_453).
  D-Lysine <=> 6-Amino-2-oxohexanoate. D-Lysine + 2-Oxo acid <=> 6-Amino-2-oxohexanoate + D-Amino acid (R02851, EC 2.6.1.21). Catalysed by D-alanine transaminase: dat (BN424_1127).
  L-Serine <=> O-Acetyl-L-serine. L-Serine + Acetyl-CoA <=> O-Acetyl-L-serine + CoA (R00586, EC 2.3.1.30). Catalysed by serine O-acetyltransferase: cysE (BN424_3485).
  Hydrogen sulfide + O-Acetyl-L-serine <=> Acetate + L-Cysteine. O-Acetyl-L-serine + Hydrogen sulfide <=> L-Cysteine + Acetate (R00897, EC 2.5.1.47). Catalysed by cysteine synthase: cysK (BN424_474), mccA (BN424_58).
  L-Serine <=> 5,10-Methylenetetrahydromethanopterin. L-Serine + 5,6,7,8-Tetrahydromethanopterin <=> 5,10-Methylenetetrahydromethanopterin + Glycine + H2O (R09099, EC 2.1.2.1). Catalysed by glycine hydroxymethyltransferase: glyA.
  2-Phospho-D-glycerate <=> 3-Phospho-D-glycerate (R01518, EC 5.4.2.11, 5.4.2.12). Catalysed by 2,3-bisphosphoglycerate-dependent phosphoglycerate mutase: gpmA (BN424_2945), glpQ (BN424_3117); 2,3-bisphosphoglycerate-independent phosphoglycerate mutase: gpmI (BN424_2690).
  alpha-D-Glucose 6-phosphate <=> beta-D-Fructose 6-phosphate (R02740, EC 5.3.1.9). Catalysed by glucose-6-phosphate isomerase: pgi.
  2,3-Dihydroxytoluene <=> 2-Hydroxy-6-keto-2,4-heptadienoate. 2,3-Dihydroxytoluene + Oxygen <=> 2-Hydroxy-6-keto-2,4-heptadienoate (R04089, EC 1.13.11.2). Catalysed by catechol 2,3-dioxygenase: BN424_770.
  S-(Hydroxymethyl)glutathione <=> S-Formylglutathione. S-(Hydroxymethyl)glutathione + NAD+ <=> S-Formylglutathione + NADH + H+ (R06983, EC 1.1.1.284). Catalysed by S-(hydroxymethyl)glutathione dehydrogenase / alcohol dehydrogenase: adhC (BN424_366).
  S-Formylglutathione <=> Formate. S-Formylglutathione + H2O <=> Formate + Glutathione (R00527, EC 3.1.2.12). Catalysed by S-formylglutathione hydrolase: fghA (BN424_367).
  D-Gluconic acid <=> 6-Phospho-D-gluconate. ATP + D-Gluconic acid <=> ADP + 6-Phospho-D-gluconate (R01737, EC 2.7.1.12). Catalysed by gluconokinase: gntK (BN424_556).
  L-Aspartate 4-semialdehyde <=> (2S,4S)-4-Hydroxy-2,3,4,5-tetrahydrodipicolinate. L-Aspartate 4-semialdehyde + Pyruvate <=> (2S,4S)-4-Hydroxy-2,3,4,5-tetrahydrodipicolinate + H2O (R10147, EC 4.3.3.7). Catalysed by 4-hydroxy-tetrahydrodipicolinate synthase: dapA (BN424_1415).
  (S)-Allantoin <=> Allantoate. (S)-Allantoin + H2O <=> Allantoate (R02425, EC 3.5.2.5). Catalysed by allantoinase: allB (BN424_196).
  Ammonia <=> L-Glutamine. ATP + L-Glutamate + Ammonia <=> ADP + Orthophosphate + L-Glutamine (R00253, EC 6.3.1.2). Catalysed by glutamine synthetase: glnA (BN424_2037).
  (S)-Ureidoglycolate <=> Oxalureate. (S)-Ureidoglycolate + NAD+ <=> Oxalureate + NADH + H+ (R02935, EC 1.1.1.350). Catalysed by ureidoglycolate dehydrogenase (NAD+): allD (BN424_1730), allD (BN424_1731).
  (S)-Ureidoglycolate <=> Oxalureate. (S)-Ureidoglycolate + NADP+ <=> Oxalureate + NADPH + H+ (R02936, EC 1.1.1.154). Catalysed by ureidoglycolate dehydrogenase (NAD+): allD.
  Allantoate <=> (S)-Ureidoglycine. Allantoate + H2O <=> (S)-Ureidoglycine + Ammonia + CO2 (R02423, EC 3.5.3.9). Catalysed by allantoate deiminase: allC (BN424_1734).
  (S)-Ureidoglycine <=> (S)-Ureidoglycolate. (S)-Ureidoglycine + H2O <=> (S)-Ureidoglycolate + Ammonia (R05554, EC 3.5.3.26). Catalysed by (S)-ureidoglycine aminohydrolase: ylbA (BN424_1732).
  Acrylic acid <=> Acrylamide. Acrylic acid + Ammonia <=> Acrylamide + H2O (R05551, EC 3.5.1.4). Catalysed by amidase: nylA (BN424_353).
  3'-Phosphoadenylyl sulfate <=> Adenylyl sulfate. 3'-Phosphoadenylyl sulfate + H2O <=> Adenylyl sulfate + Orthophosphate (R00508, EC 3.1.3.7). Catalysed by bifunctional oligoribonuclease and PAP phosphatase NrnA: BN424_2067.
  Carbamoyl phosphate <=> Ammonia + CO2. ATP + Ammonia + HCO3- <=> ADP + Carbamoyl phosphate + H2O (R00150, EC 2.7.2.2). Catalysed by carbamate kinase: arcC (BN424_1725), arcC (BN424_276).
  D-Glucose 1-phosphate <=> UDP-glucose. UTP + D-Glucose 1-phosphate <=> Diphosphate + UDP-glucose (R00289, EC 2.7.7.9). Catalysed by UTP--glucose-1-phosphate uridylyltransferase: galU (BN424_2568), galU (BN424_2707).
  UDP-glucose <=> UDP-glucuronate. UDP-glucose + H2O + 2 NAD+ <=> UDP-glucuronate + 2 NADH + 2 H+ (R00286, EC 1.1.1.22). Catalysed by UDPglucose 6-dehydrogenase: ywqF (BN424_2572).
  Ethanol <=> Acetaldehyde. Ethanol + NADP+ <=> Acetaldehyde + NADPH + H+ (R00746, EC 1.1.1.2). Catalysed by alcohol dehydrogenase (NADP+): adhc1 (BN424_1497).
  Ethanol <=> Acetaldehyde. Ethanol + NAD+ <=> Acetaldehyde + NADH + H+ (R00754, EC 1.1.1.1). Catalysed by S-(hydroxymethyl)glutathione dehydrogenase / alcohol dehydrogenase: adhC; acetaldehyde dehydrogenase / alcohol dehydrogenase: aad2.
  D-Fructose 1-phosphate <=> Glycerone phosphate. D-Fructose 1-phosphate <=> Glycerone phosphate + D-Glyceraldehyde (R02568, EC 4.1.2.13). Catalysed by fructose-bisphosphate aldolase, class II: fba.
  beta-D-Glucose <=> beta-D-Glucose 6-phosphate. ATP + beta-D-Glucose <=> ADP + beta-D-Glucose 6-phosphate (R01600, EC 2.7.1.2). Catalysed by glucokinase: glk (BN424_2047).
  alpha-D-Glucose <=> alpha-D-Glucose 6-phosphate. ATP + alpha-D-Glucose <=> ADP + alpha-D-Glucose 6-phosphate (R01786, EC 2.7.1.2). Catalysed by glucokinase: glk.
  D-Glucose 1-phosphate <=> alpha-D-Glucose 6-phosphate (R00959, EC 5.4.2.2). Catalysed by phosphoglucomutase: pgcA (BN424_2704).
  Butanal <=> Butanoyl-CoA. Butanal + CoA + NAD+ <=> Butanoyl-CoA + NADH + H+ (R01172, EC 1.2.1.10). Catalysed by acetaldehyde dehydrogenase (acetylating): eutE; acetaldehyde dehydrogenase / alcohol dehydrogenase: aad2.
  myo-Inositol <=> 2,4,6/3,5-Pentahydroxycyclohexanone. myo-Inositol + NAD+ <=> 2,4,6/3,5-Pentahydroxycyclohexanone + NADH + H+ (R01183, EC 1.1.1.18). Catalysed by myo-inositol 2-dehydrogenase / D-chiro-inositol 1-dehydrogenase: BN424_2308, iolG (BN424_2310).
  2,4,6/3,5-Pentahydroxycyclohexanone <=> 3D-3,5/4-Trihydroxycyclohexane-1,2-dione. 2,4,6/3,5-Pentahydroxycyclohexanone <=> 3D-3,5/4-Trihydroxycyclohexane-1,2-dione + H2O (R02782, EC 4.2.1.44). Catalysed by inosose dehydratase: iolE (BN424_2309).
  3D-3,5/4-Trihydroxycyclohexane-1,2-dione <=> 5-Deoxy-D-glucuronate. 3D-3,5/4-Trihydroxycyclohexane-1,2-dione + H2O <=> 5-Deoxy-D-glucuronate (R08603, EC 3.7.1.22). Catalysed by 3D-(3,5/4)-trihydroxycyclohexane-1,2-dione acylhydrolase (decyclizing): iolD (BN424_2311).
  5-Deoxy-D-glucuronate <=> 2-Deoxy-5-keto-D-gluconic acid (R08503, EC 5.3.1.30). Catalysed by 5-deoxy-glucuronate isomerase: iolB (BN424_2313).
  2-Deoxy-5-keto-D-gluconic acid <=> 2-Deoxy-5-keto-D-gluconic acid 6-phosphate. 2-Deoxy-5-keto-D-gluconic acid + ATP <=> 2-Deoxy-5-keto-D-gluconic acid 6-phosphate + ADP (R05661, EC 2.7.1.92). Catalysed by 5-dehydro-2-deoxygluconokinase: iolC (BN424_2312).
  2-Deoxy-5-keto-D-gluconic acid 6-phosphate <=> Glycerone phosphate. 2-Deoxy-5-keto-D-gluconic acid 6-phosphate <=> 3-Oxopropanoate + Glycerone phosphate (R05378, EC 4.1.2.29). Catalysed by 6-phospho-5-dehydro-2-deoxy-D-gluconate aldolase: fba (BN424_2307).
  Benzoyl phosphate <=> Benzoate. Benzoyl phosphate + H2O <=> Benzoate + Orthophosphate (R01421, EC 3.6.1.7). Catalysed by acylphosphatase: acyP (BN424_2115).
  L-Homoserine <=> O-Phospho-L-homoserine. ATP + L-Homoserine <=> ADP + O-Phospho-L-homoserine (R01771, EC 2.7.1.39). Catalysed by homoserine kinase: thrB (BN424_2412).
  O-Phospho-L-homoserine <=> L-Threonine. O-Phospho-L-homoserine + H2O <=> L-Threonine + Orthophosphate (R01466, EC 4.2.3.1). Catalysed by threonine synthase: thrC (BN424_285).
  L-Homoserine <=> L-Aspartate 4-semialdehyde. L-Homoserine + NAD+ <=> L-Aspartate 4-semialdehyde + NADH + H+ (R01773, EC 1.1.1.3). Catalysed by homoserine dehydrogenase: hdhCP (BN424_2413).
  L-Homoserine <=> L-Aspartate 4-semialdehyde. L-Homoserine + NADP+ <=> L-Aspartate 4-semialdehyde + NADPH + H+ (R01775, EC 1.1.1.3). Catalysed by homoserine dehydrogenase: hdhCP.
  L-Homoserine <=> O-Succinyl-L-homoserine. Succinyl-CoA + L-Homoserine <=> CoA + O-Succinyl-L-homoserine (R01777, EC 2.3.1.46). Catalysed by homoserine O-succinyltransferase/O-acetyltransferase: metA (BN424_505).
  (S)-Lactate <=> Pyruvate. (S)-Lactate + NAD+ <=> Pyruvate + NADH + H+ (R00703, EC 1.1.1.27). Catalysed by L-lactate dehydrogenase: BN424_1371, ldh (BN424_462), ldh (BN424_615), ldh (BN424_772).
  N-Succinyl-LL-2,6-diaminoheptanedioate <=> LL-2,6-Diaminoheptanedioate. N-Succinyl-LL-2,6-diaminoheptanedioate + H2O <=> Succinate + LL-2,6-Diaminoheptanedioate (R02734, EC 3.5.1.18). Catalysed by succinyl-diaminopimelate desuccinylase: dapE (BN424_3161), arcT (BN424_456).
  LL-2,6-Diaminoheptanedioate <=> meso-2,6-Diaminoheptanedioate (R02735, EC 5.1.1.7). Catalysed by diaminopimelate epimerase: dapF (BN424_1208).
  meso-2,6-Diaminoheptanedioate <=> L-Lysine. meso-2,6-Diaminoheptanedioate <=> L-Lysine + CO2 (R00451, EC 4.1.1.20). Catalysed by diaminopimelate decarboxylase: lysA (BN424_1526).
  Oxamate + Carbamoyl phosphate <=> Oxalureate. Carbamoyl phosphate + Oxamate <=> Orthophosphate + Oxalureate (R02937, EC 2.1.3.5). Catalysed by oxamate carbamoyltransferase subunit AllF: fdrA (BN424_1729).
  D-Fructose <=> D-Fructose 1-phosphate. Protein N(pi)-phospho-L-histidine + D-Fructose <=> Protein histidine + D-Fructose 1-phosphate (R03232, EC 2.7.1.202). Catalysed by fructose PTS system EIIA component: fruA (BN424_3107), fruA (BN424_3127); fructose PTS system EIIB component: frwB (BN424_3106), frwB (BN424_3126); fructose PTS system EIIBC or EIIC component: fruA (BN424_1981), fptC (BN424_3105), BN424_3125.
  2-Carboxy-2,5-dihydro-5-oxofuran-2-acetate <=> 2-Oxo-2,3-dihydrofuran-5-acetate. 2-Carboxy-2,5-dihydro-5-oxofuran-2-acetate <=> 2-Oxo-2,3-dihydrofuran-5-acetate + CO2 (R03470, EC 4.1.1.44). Catalysed by 4-carboxymuconolactone decarboxylase: BN424_1494, yphJ (BN424_920).
  O-Phospho-L-serine <=> 3-Phosphonooxypyruvate. O-Phospho-L-serine + 2-Oxoglutarate <=> 3-Phosphonooxypyruvate + L-Glutamate (R04173, EC 2.6.1.52). Catalysed by phosphoserine aminotransferase: serC (BN424_869).
  2,3,4,5-Tetrahydrodipicolinate <=> (2S,4S)-4-Hydroxy-2,3,4,5-tetrahydrodipicolinate. 2,3,4,5-Tetrahydrodipicolinate + NAD+ + H2O <=> (2S,4S)-4-Hydroxy-2,3,4,5-tetrahydrodipicolinate + NADH + H+ (R04198, EC 1.17.1.8). Catalysed by 4-hydroxy-tetrahydrodipicolinate reductase: dapB (BN424_1546).
  2,3,4,5-Tetrahydrodipicolinate <=> (2S,4S)-4-Hydroxy-2,3,4,5-tetrahydrodipicolinate. 2,3,4,5-Tetrahydrodipicolinate + NADP+ + H2O <=> (2S,4S)-4-Hydroxy-2,3,4,5-tetrahydrodipicolinate + NADPH + H+ (R04199, EC 1.17.1.8). Catalysed by 4-hydroxy-tetrahydrodipicolinate reductase: dapB.
  N-Succinyl-LL-2,6-diaminoheptanedioate <=> N-Succinyl-2-L-amino-6-oxoheptanedioate. N-Succinyl-LL-2,6-diaminoheptanedioate + 2-Oxoglutarate <=> N-Succinyl-2-L-amino-6-oxoheptanedioate + L-Glutamate (R04475, EC 2.6.1.17). Catalysed by acetylornithine/N-succinyldiaminopimelate aminotransferase: argD (BN424_1557).
  3-Sulfocatechol <=> 2-Hydroxymuconate. 3-Sulfocatechol + Oxygen + H2O <=> 2-Hydroxymuconate + Sulfite (R07795, EC 1.13.11.2). Catalysed by catechol 2,3-dioxygenase: BN424_770.
  Chloroacetic acid <=> Glycolate. Chloroacetic acid + H2O <=> Glycolate + Hydrochloric acid (R05287, EC 3.8.1.2). Catalysed by 2-haloacid dehalogenase: yfnB (BN424_726).
  trans-3-Chloro-2-propene-1-ol <=> trans-3-Chloroallyl aldehyde. trans-3-Chloro-2-propene-1-ol + NAD+ <=> trans-3-Chloroallyl aldehyde + NADH + H+ (R05233, EC 1.1.1.1). Catalysed by S-(hydroxymethyl)glutathione dehydrogenase / alcohol dehydrogenase: adhC; acetaldehyde dehydrogenase / alcohol dehydrogenase: aad2.
  cis-3-Chloro-2-propene-1-ol <=> cis-3-Chloroallyl aldehyde. cis-3-Chloro-2-propene-1-ol + NAD+ <=> cis-3-Chloroallyl aldehyde + NADH + H+ (R05234, EC 1.1.1.1). Catalysed by S-(hydroxymethyl)glutathione dehydrogenase / alcohol dehydrogenase: adhC; acetaldehyde dehydrogenase / alcohol dehydrogenase: aad2.
  3-Vinylcatechol <=> 2-Hydroxy-6-oxoocta-2,4,7-trienoate. 3-Vinylcatechol + Oxygen <=> 2-Hydroxy-6-oxoocta-2,4,7-trienoate (R05404, EC 1.13.11.2). Catalysed by catechol 2,3-dioxygenase: BN424_770.
  4-Chlorocatechol <=> 5-Chloro-2-hydroxymuconic semialdehyde. 4-Chlorocatechol + Oxygen <=> 5-Chloro-2-hydroxymuconic semialdehyde (R05406, EC 1.13.11.2). Catalysed by catechol 2,3-dioxygenase: BN424_770.
  Lactoyl-CoA <=> (S)-Lactate. Lactoyl-CoA + Acetate <=> (S)-Lactate + Acetyl-CoA (R05508, EC 2.8.3.1). Catalysed by propionate CoA-transferase: pct (BN424_857).
  1-Hydroxymethylnaphthalene <=> 1-Naphthaldehyde. 1-Hydroxymethylnaphthalene + NAD+ <=> 1-Naphthaldehyde + NADH + H+ (R06917, EC 1.1.1.1). Catalysed by S-(hydroxymethyl)glutathione dehydrogenase / alcohol dehydrogenase: adhC; acetaldehyde dehydrogenase / alcohol dehydrogenase: aad2.
  (2-Naphthyl)methanol <=> 2-Naphthaldehyde. (2-Naphthyl)methanol + NAD+ <=> 2-Naphthaldehyde + NADH + H+ (R06927, EC 1.1.1.1). Catalysed by S-(hydroxymethyl)glutathione dehydrogenase / alcohol dehydrogenase: adhC; acetaldehyde dehydrogenase / alcohol dehydrogenase: aad2.
  2-Phenylacetamide <=> Phenylacetic acid. 2-Phenylacetamide + H2O <=> Phenylacetic acid + Ammonia (R02540, EC 3.5.1.4). Catalysed by amidase: nylA.
  Benzamide <=> Benzoate. Benzamide + H2O <=> Benzoate + Ammonia (R05590, EC 3.5.1.4). Catalysed by amidase: nylA.
  Trinitrotoluene <=> 4-Hydroxylamino-2,6-dinitrotoluene. Trinitrotoluene + 2 NADPH + 2 H+ <=> 4-Hydroxylamino-2,6-dinitrotoluene + 2 NADP+ + H2O (R08014, EC 1.-.-.-). Catalysed by N-ethylmaleimide reductase: OPR (BN424_3565).
  Trinitrotoluene <=> 4-Hydroxylamino-2,6-dinitrotoluene. Trinitrotoluene + 2 NADH + 2 H+ <=> 4-Hydroxylamino-2,6-dinitrotoluene + 2 NAD+ + H2O (R08017, EC 1.-.-.-). Catalysed by N-ethylmaleimide reductase: OPR.
  Trinitrotoluene <=> 2-Hydroxylamino-4,6-dinitrotoluene. Trinitrotoluene + 2 NADH + 2 H+ <=> 2-Hydroxylamino-4,6-dinitrotoluene + 2 NAD+ + H2O (R08042, EC 1.-.-.-). Catalysed by N-ethylmaleimide reductase: OPR.
  1D-chiro-Inositol <=> 1-Keto-D-chiro-inositol. 1D-chiro-Inositol + NAD+ <=> 1-Keto-D-chiro-inositol + NADH + H+ (R09951, EC 1.1.1.369). Catalysed by myo-inositol 2-dehydrogenase / D-chiro-inositol 1-dehydrogenase: BN424_2308, iolG.
  Methanesulfonic acid <=> Sulfite. Methanesulfonic acid + Reduced FMN + Oxygen <=> FMN + Sulfite + H2O + Formaldehyde (R10206, EC 1.14.14.34, 1.14.14.5). Catalysed by FMN reductase: BN424_997.

Modules complete in this genome:
  Pentose phosphate pathway (Pentose phosphate cycle) (M00004)
  Pentose phosphate pathway, oxidative phase, glucose-6P => ribulose-5P (M00006)
  Pentose phosphate pathway, non-oxidative phase, fructose-6P => ribose-5P (M00007)
  Ascorbate degradation, ascorbate => D-xylulose-5P (M00550)
  Phosphate acetyltransferase-acetate kinase pathway, acetyl-CoA => acetate (M00579)
